One subsystem of ecModel (SysBioChalmers/EnzymeConstrained_humanModels), a genome-scale metabolic model of Homo sapiens: 128 reactions and 2 genes.

- cholesterol-ester pool → 0.0001 cholesterol-ester-10,13,16,19-docosa + 0.0001 cholesterol-ester-10,13,16-docosa + 0.0001 cholesterol-ester-10-hepta + 0.0001 cholesterol-ester-11,14,17-eico + 0.0001 cholesterol-ester-11,14-eicosa + 0.0001 cholesterol-ester-11-docose + 0.0001 cholesterol-ester-11-eico + 0.0001 cholesterol-ester-12,15,18,21-tetracosa + 0.0001 cholesterol-ester-13,16,19-doco + 0.0001 cholesterol-ester-13,16-docosa + 0.0001 cholesterol-ester-13-docose + 0.0001 cholesterol-ester-13-eicose + 0.0001 cholesterol-ester-13-octade + 0.0001 cholesterol-ester-15-tetra + 0.0041 cholesterol-ester-4,7,10,13,16,19-doco + 0.0001 cholesterol-ester-4,7,10,13,16-docosa + 0.0071 cholesterol-ester-5,8,11,14,17-eico + 0.0001 cholesterol-ester-5,8,11-eico + 0.0001 cholesterol-ester-5-tetra + 0.0001 cholesterol-ester-6,9,12,15,18,21-tetra + 0.0001 cholesterol-ester-6,9,12,15,18-tetraco + 0.0001 cholesterol-ester-6,9,12,15-octa + 0.0001 cholesterol-ester-6,9-octa + 0.0001 cholesterol-ester-7,10,13,16,19-docosa + 0.0001 cholesterol-ester-7,10,13,16-docosa + 0.0406 cholesterol-ester-7-hexa + 0.0001 cholesterol-ester-7-octade + 0.0001 cholesterol-ester-7-tetrade + 0.0001 cholesterol-ester-8,11,14,17-eico + 0.0001 cholesterol-ester-8,11-eico + 0.0001 cholesterol-ester-9,12,15,18,21-tetra + 0.0001 cholesterol-ester-9,12,15,18-tetraco + 0.0001 cholesterol-ester-9-eicose + 0.0001 cholesterol-ester-9-heptade + 0.0001 cholesterol-ester-9-octa + 0.0001 cholesterol-ester-9-tetrade + 0.0518 cholesterol-ester-arach + 0.0001 cholesterol-ester-cis-vac + 0.005 cholesterol-ester-dihomo-gamma + 0.0001 cholesterol-ester-docosa + 0.0001 cholesterol-ester-eico + 0.0001 cholesterol-ester-gamma-lin + 0.0001 cholesterol-ester-heneico + 0.0001 cholesterol-ester-hepta + 0.0001 cholesterol-ester-hexacosa + 0.0001 cholesterol-ester-hexecose + 0.0001 cholesterol-ester-laur + 0.5254 cholesterol-ester-lin + 0.0061 cholesterol-ester-linolen + 0.0081 cholesterol-ester-myrist + 0.0001 cholesterol-ester-nanode + 0.1958 cholesterol-ester-ol + 0.138 cholesterol-ester-palm + 0.0001 cholesterol-ester-palmn + 0.0001 cholesterol-ester-penta + 0.0132 cholesterol-ester-stea + 0.0001 cholesterol-ester-tetraco + 0.0001 cholesterol-ester-trico + 0.0001 cholesterol-ester-tridec in the lysosome. HMR_3537, no gene assigned.
- cholesterol-ester-4,7,10,13,16,19-doco [lysosome] + H2O [lysosome] + 6.7022e-07 prot_P38571 [extracellular] → cholesterol [lysosome] + DHA [lysosome] + H+ [lysosome]. (No1), encoded by LIPA.
- cholesterol-ester-5,8,11,14,17-eico [lysosome] + H2O [lysosome] + 6.7022e-07 prot_P38571 [extracellular] → cholesterol [lysosome] + EPA [lysosome] + H+ [lysosome]. (No1), encoded by LIPA.
- cholesterol-ester-7-hexa [lysosome] + H2O [lysosome] + 6.7022e-07 prot_P38571 [extracellular] → 7-palmitoleic acid [lysosome] + cholesterol [lysosome] + H+ [lysosome]. (No1), encoded by LIPA.
- cholesterol-ester-arach [lysosome] + H2O [lysosome] + 6.7022e-07 prot_P38571 [extracellular] → arachidonate [lysosome] + cholesterol [lysosome] + H+ [lysosome]. (No1), encoded by LIPA.
- cholesterol-ester-dihomo-gamma [lysosome] + H2O [lysosome] + 6.7022e-07 prot_P38571 [extracellular] → cholesterol [lysosome] + dihomo-gamma-linolenate [lysosome] + H+ [lysosome]. (No1), encoded by LIPA.
- cholesterol-ester-lin [lysosome] + H2O [lysosome] + 6.7022e-07 prot_P38571 [extracellular] → cholesterol [lysosome] + H+ [lysosome] + linoleate [lysosome]. (No1), encoded by LIPA.
- cholesterol-ester-linolen [lysosome] + H2O [lysosome] + 6.7022e-07 prot_P38571 [extracellular] → cholesterol [lysosome] + H+ [lysosome] + linolenate [lysosome]. (No1), encoded by LIPA.
- cholesterol-ester-myrist [lysosome] + H2O [lysosome] + 6.7022e-07 prot_P38571 [extracellular] → cholesterol [lysosome] + H+ [lysosome] + myristic acid [lysosome]. (No1), encoded by LIPA.
- cholesterol-ester-ol [lysosome] + H2O [lysosome] + 6.7022e-07 prot_P38571 [extracellular] → cholesterol [lysosome] + H+ [lysosome] + oleate [lysosome]. (No1), encoded by LIPA.
- cholesterol-ester-palm [lysosome] + H2O [lysosome] + 6.7022e-07 prot_P38571 [extracellular] → cholesterol [lysosome] + H+ [lysosome] + palmitate [lysosome]. (No1), encoded by LIPA.
- cholesterol-ester-stea [lysosome] + H2O [lysosome] + 6.7022e-07 prot_P38571 [extracellular] → cholesterol [lysosome] + H+ [lysosome] + stearate [lysosome]. (No1), encoded by LIPA.
- cholesterol-ester pool → 0.0001 cholesterol-ester-10,13,16,19-docosa + 0.0001 cholesterol-ester-10,13,16-docosa + 0.0001 cholesterol-ester-10-hepta + 0.0001 cholesterol-ester-11,14,17-eico + 0.0001 cholesterol-ester-11,14-eicosa + 0.0001 cholesterol-ester-11-docose + 0.0001 cholesterol-ester-11-eico + 0.0001 cholesterol-ester-12,15,18,21-tetracosa + 0.0001 cholesterol-ester-13,16,19-doco + 0.0001 cholesterol-ester-13,16-docosa + 0.0001 cholesterol-ester-13-docose + 0.0001 cholesterol-ester-13-eicose + 0.0001 cholesterol-ester-13-octade + 0.0001 cholesterol-ester-15-tetra + 0.0041 cholesterol-ester-4,7,10,13,16,19-doco + 0.0001 cholesterol-ester-4,7,10,13,16-docosa + 0.0071 cholesterol-ester-5,8,11,14,17-eico + 0.0001 cholesterol-ester-5,8,11-eico + 0.0001 cholesterol-ester-5-tetra + 0.0001 cholesterol-ester-6,9,12,15,18,21-tetra + 0.0001 cholesterol-ester-6,9,12,15,18-tetraco + 0.0001 cholesterol-ester-6,9,12,15-octa + 0.0001 cholesterol-ester-6,9-octa + 0.0001 cholesterol-ester-7,10,13,16,19-docosa + 0.0001 cholesterol-ester-7,10,13,16-docosa + 0.0406 cholesterol-ester-7-hexa + 0.0001 cholesterol-ester-7-octade + 0.0001 cholesterol-ester-7-tetrade + 0.0001 cholesterol-ester-8,11,14,17-eico + 0.0001 cholesterol-ester-8,11-eico + 0.0001 cholesterol-ester-9,12,15,18,21-tetra + 0.0001 cholesterol-ester-9,12,15,18-tetraco + 0.0001 cholesterol-ester-9-eicose + 0.0001 cholesterol-ester-9-heptade + 0.0001 cholesterol-ester-9-octa + 0.0001 cholesterol-ester-9-tetrade + 0.0518 cholesterol-ester-arach + 0.0001 cholesterol-ester-cis-vac + 0.005 cholesterol-ester-dihomo-gamma + 0.0001 cholesterol-ester-docosa + 0.0001 cholesterol-ester-eico + 0.0001 cholesterol-ester-gamma-lin + 0.0001 cholesterol-ester-heneico + 0.0001 cholesterol-ester-hepta + 0.0001 cholesterol-ester-hexacosa + 0.0001 cholesterol-ester-hexecose + 0.0001 cholesterol-ester-laur + 0.5254 cholesterol-ester-lin + 0.0061 cholesterol-ester-linolen + 0.0081 cholesterol-ester-myrist + 0.0001 cholesterol-ester-nanode + 0.1958 cholesterol-ester-ol + 0.138 cholesterol-ester-palm + 0.0001 cholesterol-ester-palmn + 0.0001 cholesterol-ester-penta + 0.0132 cholesterol-ester-stea + 0.0001 cholesterol-ester-tetraco + 0.0001 cholesterol-ester-trico + 0.0001 cholesterol-ester-tridec in the endoplasmic reticulum. HMR_3622, no gene assigned.
- 0.0001 cholesterol-ester-10,13,16,19-docosa + 0.0001 cholesterol-ester-10,13,16-docosa + 0.0001 cholesterol-ester-10-hepta + 0.0001 cholesterol-ester-11,14,17-eico + 0.0001 cholesterol-ester-11,14-eicosa + 0.0001 cholesterol-ester-11-docose + 0.0001 cholesterol-ester-11-eico + 0.0001 cholesterol-ester-12,15,18,21-tetracosa + 0.0001 cholesterol-ester-13,16,19-doco + 0.0001 cholesterol-ester-13,16-docosa + 0.0001 cholesterol-ester-13-docose + 0.0001 cholesterol-ester-13-eicose + 0.0001 cholesterol-ester-13-octade + 0.0001 cholesterol-ester-15-tetra + 0.0041 cholesterol-ester-4,7,10,13,16,19-doco + 0.0001 cholesterol-ester-4,7,10,13,16-docosa + 0.0071 cholesterol-ester-5,8,11,14,17-eico + 0.0001 cholesterol-ester-5,8,11-eico + 0.0001 cholesterol-ester-5-tetra + 0.0001 cholesterol-ester-6,9,12,15,18,21-tetra + 0.0001 cholesterol-ester-6,9,12,15,18-tetraco + 0.0001 cholesterol-ester-6,9,12,15-octa + 0.0001 cholesterol-ester-6,9-octa + 0.0001 cholesterol-ester-7,10,13,16,19-docosa + 0.0001 cholesterol-ester-7,10,13,16-docosa + 0.0406 cholesterol-ester-7-hexa + 0.0001 cholesterol-ester-7-octade + 0.0001 cholesterol-ester-7-tetrade + 0.0001 cholesterol-ester-8,11,14,17-eico + 0.0001 cholesterol-ester-8,11-eico + 0.0001 cholesterol-ester-9,12,15,18,21-tetra + 0.0001 cholesterol-ester-9,12,15,18-tetraco + 0.0001 cholesterol-ester-9-eicose + 0.0001 cholesterol-ester-9-heptade + 0.0001 cholesterol-ester-9-octa + 0.0001 cholesterol-ester-9-tetrade + 0.0518 cholesterol-ester-arach + 0.0001 cholesterol-ester-cis-vac + 0.005 cholesterol-ester-dihomo-gamma + 0.0001 cholesterol-ester-docosa + 0.0001 cholesterol-ester-eico + 0.0001 cholesterol-ester-gamma-lin + 0.0001 cholesterol-ester-heneico + 0.0001 cholesterol-ester-hepta + 0.0001 cholesterol-ester-hexacosa + 0.0001 cholesterol-ester-hexecose + 0.0001 cholesterol-ester-laur + 0.5254 cholesterol-ester-lin + 0.0061 cholesterol-ester-linolen + 0.0081 cholesterol-ester-myrist + 0.0001 cholesterol-ester-nanode + 0.1958 cholesterol-ester-ol + 0.138 cholesterol-ester-palm + 0.0001 cholesterol-ester-palmn + 0.0001 cholesterol-ester-penta + 0.0132 cholesterol-ester-stea + 0.0001 cholesterol-ester-tetraco + 0.0001 cholesterol-ester-trico + 0.0001 cholesterol-ester-tridec → cholesterol-ester pool in the endoplasmic reticulum. (reversible), no gene assigned.
- cholesterol-ester-10-hepta [endoplasmic reticulum] + H2O [endoplasmic reticulum] + 6.7022e-07 prot_P38571 [extracellular] → (10Z)-heptadecenoic acid [endoplasmic reticulum] + cholesterol [endoplasmic reticulum] + H+ [endoplasmic reticulum]. (No1), encoded by LIPA.
- cholesterol [endoplasmic reticulum] + lauroyl-CoA [endoplasmic reticulum] + 2.69e-08 prot_P35610 [extracellular] → cholesterol-ester-laur [endoplasmic reticulum] + CoA [endoplasmic reticulum]. (No1), encoded by SOAT1.
- cholesterol-ester-laur [endoplasmic reticulum] + H2O [endoplasmic reticulum] + 6.7022e-07 prot_P38571 [extracellular] → cholesterol [endoplasmic reticulum] + H+ [endoplasmic reticulum] + lauric acid [endoplasmic reticulum]. (No1), encoded by LIPA.
- cholesterol [endoplasmic reticulum] + tridecanoyl-CoA [endoplasmic reticulum] + 2.69e-08 prot_P35610 [extracellular] → cholesterol-ester-tridec [endoplasmic reticulum] + CoA [endoplasmic reticulum]. (No1), encoded by SOAT1.
- cholesterol-ester-tridec [endoplasmic reticulum] + H2O [endoplasmic reticulum] + 6.7022e-07 prot_P38571 [extracellular] → cholesterol [endoplasmic reticulum] + H+ [endoplasmic reticulum] + tridecylic acid [endoplasmic reticulum]. (No1), encoded by LIPA.
- cholesterol [endoplasmic reticulum] + myristoyl-CoA [endoplasmic reticulum] + 2.69e-08 prot_P35610 [extracellular] → cholesterol-ester-myrist [endoplasmic reticulum] + CoA [endoplasmic reticulum]. (No1), encoded by SOAT1.
- cholesterol-ester-myrist [endoplasmic reticulum] + H2O [endoplasmic reticulum] + 6.7022e-07 prot_P38571 [extracellular] → cholesterol [endoplasmic reticulum] + H+ [endoplasmic reticulum] + myristic acid [endoplasmic reticulum]. (No1), encoded by LIPA.
- (9E)-tetradecenoyl-CoA [endoplasmic reticulum] + cholesterol [endoplasmic reticulum] + 2.69e-08 prot_P35610 [extracellular] → cholesterol-ester-9-tetrade [endoplasmic reticulum] + CoA [endoplasmic reticulum]. (No1), encoded by SOAT1.
- cholesterol-ester-9-tetrade [endoplasmic reticulum] + H2O [endoplasmic reticulum] + 6.7022e-07 prot_P38571 [extracellular] → (9E)-tetradecenoic acid [endoplasmic reticulum] + cholesterol [endoplasmic reticulum] + H+ [endoplasmic reticulum]. (No1), encoded by LIPA.
- (7Z)-tetradecenoyl-CoA [endoplasmic reticulum] + cholesterol [endoplasmic reticulum] + 2.69e-08 prot_P35610 [extracellular] → cholesterol-ester-7-tetrade [endoplasmic reticulum] + CoA [endoplasmic reticulum]. (No1), encoded by SOAT1.
- cholesterol-ester-7-tetrade [endoplasmic reticulum] + H2O [endoplasmic reticulum] + 6.7022e-07 prot_P38571 [extracellular] → (7Z)-tetradecenoic acid [endoplasmic reticulum] + cholesterol [endoplasmic reticulum] + H+ [endoplasmic reticulum]. (No1), encoded by LIPA.
- 5-tetradecenoyl-CoA [endoplasmic reticulum] + cholesterol [endoplasmic reticulum] + 2.69e-08 prot_P35610 [extracellular] → cholesterol-ester-5-tetra [endoplasmic reticulum] + CoA [endoplasmic reticulum]. (No1), encoded by SOAT1.
- cholesterol-ester-5-tetra [endoplasmic reticulum] + H2O [endoplasmic reticulum] + 6.7022e-07 prot_P38571 [extracellular] → cholesterol [endoplasmic reticulum] + H+ [endoplasmic reticulum] + physeteric acid [endoplasmic reticulum]. (No1), encoded by LIPA.
- cholesterol [endoplasmic reticulum] + pentadecanoyl-CoA [endoplasmic reticulum] + 2.69e-08 prot_P35610 [extracellular] → cholesterol-ester-penta [endoplasmic reticulum] + CoA [endoplasmic reticulum]. (No1), encoded by SOAT1.
- cholesterol-ester-penta [endoplasmic reticulum] + H2O [endoplasmic reticulum] + 6.7022e-07 prot_P38571 [extracellular] → cholesterol [endoplasmic reticulum] + H+ [endoplasmic reticulum] + pentadecylic acid [endoplasmic reticulum]. (No1), encoded by LIPA.
- cholesterol [endoplasmic reticulum] + palmitoyl-CoA [endoplasmic reticulum] + 2.69e-08 prot_P35610 [extracellular] → cholesterol-ester-palm [endoplasmic reticulum] + CoA [endoplasmic reticulum]. (No1), encoded by SOAT1.
- cholesterol-ester-palm [endoplasmic reticulum] + H2O [endoplasmic reticulum] + 6.7022e-07 prot_P38571 [extracellular] → cholesterol [endoplasmic reticulum] + H+ [endoplasmic reticulum] + palmitate [endoplasmic reticulum]. (No1), encoded by LIPA.
- 7-hexadecenoyl-CoA [endoplasmic reticulum] + cholesterol [endoplasmic reticulum] + 2.69e-08 prot_P35610 [extracellular] → cholesterol-ester-7-hexa [endoplasmic reticulum] + CoA [endoplasmic reticulum]. (No1), encoded by SOAT1.
- cholesterol-ester-7-hexa [endoplasmic reticulum] + H2O [endoplasmic reticulum] + 6.7022e-07 prot_P38571 [extracellular] → 7-palmitoleic acid [endoplasmic reticulum] + cholesterol [endoplasmic reticulum] + H+ [endoplasmic reticulum]. (No1), encoded by LIPA.
- cholesterol [endoplasmic reticulum] + palmitoleoyl-CoA [endoplasmic reticulum] + 2.69e-08 prot_P35610 [extracellular] → cholesterol-ester-palmn [endoplasmic reticulum] + CoA [endoplasmic reticulum]. (No1), encoded by SOAT1.
- cholesterol-ester-palmn [endoplasmic reticulum] + H2O [endoplasmic reticulum] + 6.7022e-07 prot_P38571 [extracellular] → cholesterol [endoplasmic reticulum] + palmitolate [endoplasmic reticulum]. (No1), encoded by LIPA.
- cholesterol [endoplasmic reticulum] + heptadecanoyl-CoA [endoplasmic reticulum] + 2.69e-08 prot_P35610 [extracellular] → cholesterol-ester-hepta [endoplasmic reticulum] + CoA [endoplasmic reticulum]. (No1), encoded by SOAT1.
- cholesterol-ester-hepta [endoplasmic reticulum] + H2O [endoplasmic reticulum] + 6.7022e-07 prot_P38571 [extracellular] → cholesterol [endoplasmic reticulum] + H+ [endoplasmic reticulum] + margaric acid [endoplasmic reticulum]. (No1), encoded by LIPA.
- (10Z)-heptadecenoyl-CoA [endoplasmic reticulum] + cholesterol [endoplasmic reticulum] + 2.69e-08 prot_P35610 [extracellular] → cholesterol-ester-10-hepta [endoplasmic reticulum] + CoA [endoplasmic reticulum]. (No1), encoded by SOAT1.
- 9-heptadecenoyl-CoA [endoplasmic reticulum] + cholesterol [endoplasmic reticulum] + 2.69e-08 prot_P35610 [extracellular] → cholesterol-ester-9-heptade [endoplasmic reticulum] + CoA [endoplasmic reticulum]. (No1), encoded by SOAT1.
- cholesterol-ester-9-heptade [endoplasmic reticulum] + H2O [endoplasmic reticulum] + 6.7022e-07 prot_P38571 [extracellular] → 9-heptadecylenic acid [endoplasmic reticulum] + cholesterol [endoplasmic reticulum] + H+ [endoplasmic reticulum]. (No1), encoded by LIPA.
- cholesterol [endoplasmic reticulum] + stearoyl-CoA [endoplasmic reticulum] + 2.69e-08 prot_P35610 [extracellular] → cholesterol-ester-stea [endoplasmic reticulum] + CoA [endoplasmic reticulum]. (No1), encoded by SOAT1.
- cholesterol-ester-stea [endoplasmic reticulum] + H2O [endoplasmic reticulum] + 6.7022e-07 prot_P38571 [extracellular] → cholesterol [endoplasmic reticulum] + H+ [endoplasmic reticulum] + stearate [endoplasmic reticulum]. (No1), encoded by LIPA.
- (13Z)-octadecenoyl-CoA [endoplasmic reticulum] + cholesterol [endoplasmic reticulum] + 2.69e-08 prot_P35610 [extracellular] → cholesterol-ester-13-octade [endoplasmic reticulum] + CoA [endoplasmic reticulum]. (No1), encoded by SOAT1.
- cholesterol-ester-13-octade [endoplasmic reticulum] + H2O [endoplasmic reticulum] + 6.7022e-07 prot_P38571 [extracellular] → (13Z)-octadecenoic acid [endoplasmic reticulum] + cholesterol [endoplasmic reticulum] + H+ [endoplasmic reticulum]. (No1), encoded by LIPA.
- cholesterol [endoplasmic reticulum] + cis-vaccenoyl-CoA [endoplasmic reticulum] + 2.69e-08 prot_P35610 [extracellular] → cholesterol-ester-cis-vac [endoplasmic reticulum] + CoA [endoplasmic reticulum]. (No1), encoded by SOAT1.
- cholesterol-ester-cis-vac [endoplasmic reticulum] + H2O [endoplasmic reticulum] + 6.7022e-07 prot_P38571 [extracellular] → cholesterol [endoplasmic reticulum] + cis-vaccenic acid [endoplasmic reticulum] + H+ [endoplasmic reticulum]. (No1), encoded by LIPA.
- cholesterol [endoplasmic reticulum] + oleoyl-CoA [endoplasmic reticulum] + 2.69e-08 prot_P35610 [extracellular] → cholesterol-ester-ol [endoplasmic reticulum] + CoA [endoplasmic reticulum]. (No1), encoded by SOAT1.
- cholesterol-ester-ol [endoplasmic reticulum] + H2O [endoplasmic reticulum] + 6.7022e-07 prot_P38571 [extracellular] → cholesterol [endoplasmic reticulum] + H+ [endoplasmic reticulum] + oleate [endoplasmic reticulum]. (No1), encoded by LIPA.
- (9E)-octadecenoyl-CoA [endoplasmic reticulum] + cholesterol [endoplasmic reticulum] + 2.69e-08 prot_P35610 [extracellular] → cholesterol-ester-9-octa [endoplasmic reticulum] + CoA [endoplasmic reticulum]. (No1), encoded by SOAT1.
- cholesterol-ester-9-octa [endoplasmic reticulum] + H2O [endoplasmic reticulum] + 6.7022e-07 prot_P38571 [extracellular] → cholesterol [endoplasmic reticulum] + elaidate [endoplasmic reticulum] + H+ [endoplasmic reticulum]. (No1), encoded by LIPA.
- (7Z)-octadecenoyl-CoA [endoplasmic reticulum] + cholesterol [endoplasmic reticulum] + 2.69e-08 prot_P35610 [extracellular] → cholesterol-ester-7-octade [endoplasmic reticulum] + CoA [endoplasmic reticulum]. (No1), encoded by SOAT1.
- (6Z,9Z)-octadecadienoyl-CoA [endoplasmic reticulum] + cholesterol [endoplasmic reticulum] + 2.69e-08 prot_P35610 [extracellular] → cholesterol-ester-6,9-octa [endoplasmic reticulum] + CoA [endoplasmic reticulum]. (No1), encoded by SOAT1.
- cholesterol-ester-6,9-octa [endoplasmic reticulum] + H2O [endoplasmic reticulum] + 6.7022e-07 prot_P38571 [extracellular] → (6Z,9Z)-octadecadienoic acid [endoplasmic reticulum] + cholesterol [endoplasmic reticulum] + H+ [endoplasmic reticulum]. (No1), encoded by LIPA.
- cholesterol [endoplasmic reticulum] + nonadecanoyl-CoA [endoplasmic reticulum] + 2.69e-08 prot_P35610 [extracellular] → cholesterol-ester-nanode [endoplasmic reticulum] + CoA [endoplasmic reticulum]. (No1), encoded by SOAT1.
- cholesterol-ester-nanode [endoplasmic reticulum] + H2O [endoplasmic reticulum] + 6.7022e-07 prot_P38571 [extracellular] → cholesterol [endoplasmic reticulum] + H+ [endoplasmic reticulum] + nonadecylic acid [endoplasmic reticulum]. (No1), encoded by LIPA.
- cholesterol [endoplasmic reticulum] + eicosanoyl-CoA [endoplasmic reticulum] + 2.69e-08 prot_P35610 [extracellular] → cholesterol-ester-eico [endoplasmic reticulum] + CoA [endoplasmic reticulum]. (No1), encoded by SOAT1.
- cholesterol-ester-eico [endoplasmic reticulum] + H2O [endoplasmic reticulum] + 6.7022e-07 prot_P38571 [extracellular] → cholesterol [endoplasmic reticulum] + eicosanoate [endoplasmic reticulum] + H+ [endoplasmic reticulum]. (No1), encoded by LIPA.
- (13Z)-eicosenoyl-CoA [endoplasmic reticulum] + cholesterol [endoplasmic reticulum] + 2.69e-08 prot_P35610 [extracellular] → cholesterol-ester-13-eicose [endoplasmic reticulum] + CoA [endoplasmic reticulum]. (No1), encoded by SOAT1.
- cholesterol-ester-13-eicose [endoplasmic reticulum] + H2O [endoplasmic reticulum] + 6.7022e-07 prot_P38571 [extracellular] → (13Z)-eicosenoic acid [endoplasmic reticulum] + cholesterol [endoplasmic reticulum] + H+ [endoplasmic reticulum]. (No1), encoded by LIPA.
- (11Z)-eicosenoyl-CoA [endoplasmic reticulum] + cholesterol [endoplasmic reticulum] + 2.69e-08 prot_P35610 [extracellular] → cholesterol-ester-11-eico [endoplasmic reticulum] + CoA [endoplasmic reticulum]. (No1), encoded by SOAT1.
- cholesterol-ester-11-eico [endoplasmic reticulum] + H2O [endoplasmic reticulum] + 6.7022e-07 prot_P38571 [extracellular] → cholesterol [endoplasmic reticulum] + cis-gondoic acid [endoplasmic reticulum]. (No1), encoded by LIPA.
- 9-eicosenoyl-CoA [endoplasmic reticulum] + cholesterol [endoplasmic reticulum] + 2.69e-08 prot_P35610 [extracellular] → cholesterol-ester-9-eicose [endoplasmic reticulum] + CoA [endoplasmic reticulum]. (No1), encoded by SOAT1.
- cholesterol-ester-9-eicose [endoplasmic reticulum] + H2O [endoplasmic reticulum] + 6.7022e-07 prot_P38571 [extracellular] → 9-eicosenoic acid [endoplasmic reticulum] + cholesterol [endoplasmic reticulum] + H+ [endoplasmic reticulum]. (No1), encoded by LIPA.
- (8Z,11Z)-eicosadienoyl-CoA [endoplasmic reticulum] + cholesterol [endoplasmic reticulum] + 2.69e-08 prot_P35610 [extracellular] → cholesterol-ester-8,11-eico [endoplasmic reticulum] + CoA [endoplasmic reticulum]. (No1), encoded by SOAT1.
- cholesterol-ester-8,11-eico [endoplasmic reticulum] + H2O [endoplasmic reticulum] + 6.7022e-07 prot_P38571 [extracellular] → 8,11-eicosadienoic acid [endoplasmic reticulum] + cholesterol [endoplasmic reticulum] + H+ [endoplasmic reticulum]. (No1), encoded by LIPA.
- (5Z,8Z,11Z)-eicosatrienoyl-CoA [endoplasmic reticulum] + cholesterol [endoplasmic reticulum] + 2.69e-08 prot_P35610 [extracellular] → cholesterol-ester-5,8,11-eico [endoplasmic reticulum] + CoA [endoplasmic reticulum]. (No1), encoded by SOAT1.
- cholesterol-ester-5,8,11-eico [endoplasmic reticulum] + H2O [endoplasmic reticulum] + 6.7022e-07 prot_P38571 [extracellular] → cholesterol [endoplasmic reticulum] + mead acid [endoplasmic reticulum]. (No1), encoded by LIPA.
- cholesterol [endoplasmic reticulum] + heneicosanoyl-CoA [endoplasmic reticulum] + 2.69e-08 prot_P35610 [extracellular] → cholesterol-ester-heneico [endoplasmic reticulum] + CoA [endoplasmic reticulum]. (No1), encoded by SOAT1.
- cholesterol-ester-heneico [endoplasmic reticulum] + H2O [endoplasmic reticulum] + 6.7022e-07 prot_P38571 [extracellular] → cholesterol [endoplasmic reticulum] + H+ [endoplasmic reticulum] + henicosanoic acid [endoplasmic reticulum]. (No1), encoded by LIPA.
- cholesterol [endoplasmic reticulum] + docosanoyl-CoA [endoplasmic reticulum] + 2.69e-08 prot_P35610 [extracellular] → cholesterol-ester-docosa [endoplasmic reticulum] + CoA [endoplasmic reticulum]. (No1), encoded by SOAT1.
- cholesterol-ester-docosa [endoplasmic reticulum] + H2O [endoplasmic reticulum] + 6.7022e-07 prot_P38571 [extracellular] → behenic acid [endoplasmic reticulum] + cholesterol [endoplasmic reticulum] + H+ [endoplasmic reticulum]. (No1), encoded by LIPA.
- (13Z)-docosenoyl-CoA [endoplasmic reticulum] + cholesterol [endoplasmic reticulum] + 2.69e-08 prot_P35610 [extracellular] → cholesterol-ester-13-docose [endoplasmic reticulum] + CoA [endoplasmic reticulum]. (No1), encoded by SOAT1.
- cholesterol-ester-13-docose [endoplasmic reticulum] + H2O [endoplasmic reticulum] + 6.7022e-07 prot_P38571 [extracellular] → cholesterol [endoplasmic reticulum] + cis-erucic acid [endoplasmic reticulum] + H+ [endoplasmic reticulum]. (No1), encoded by LIPA.
- (11Z)-docosenoyl-CoA [endoplasmic reticulum] + cholesterol [endoplasmic reticulum] + 2.69e-08 prot_P35610 [extracellular] → cholesterol-ester-11-docose [endoplasmic reticulum] + CoA [endoplasmic reticulum]. (No1), encoded by SOAT1.
- cholesterol-ester-11-docose [endoplasmic reticulum] + H2O [endoplasmic reticulum] + 6.7022e-07 prot_P38571 [extracellular] → cholesterol [endoplasmic reticulum] + cis-cetoleic acid [endoplasmic reticulum] + H+ [endoplasmic reticulum]. (No1), encoded by LIPA.
- cholesterol [endoplasmic reticulum] + tricosanoyl-CoA [endoplasmic reticulum] + 2.69e-08 prot_P35610 [extracellular] → cholesterol-ester-trico [endoplasmic reticulum] + CoA [endoplasmic reticulum]. (No1), encoded by SOAT1.
- cholesterol-ester-trico [endoplasmic reticulum] + H2O [endoplasmic reticulum] + 6.7022e-07 prot_P38571 [extracellular] → cholesterol [endoplasmic reticulum] + H+ [endoplasmic reticulum] + tricosanoic acid [endoplasmic reticulum]. (No1), encoded by LIPA.
- cholesterol [endoplasmic reticulum] + tetracosanoyl-CoA [endoplasmic reticulum] + 2.69e-08 prot_P35610 [extracellular] → cholesterol-ester-tetraco [endoplasmic reticulum] + CoA [endoplasmic reticulum]. (No1), encoded by SOAT1.
- cholesterol-ester-tetraco [endoplasmic reticulum] + H2O [endoplasmic reticulum] + 6.7022e-07 prot_P38571 [extracellular] → cholesterol [endoplasmic reticulum] + H+ [endoplasmic reticulum] + lignocerate [endoplasmic reticulum]. (No1), encoded by LIPA.
- (15Z)-tetracosenoyl-CoA [endoplasmic reticulum] + cholesterol [endoplasmic reticulum] + 2.69e-08 prot_P35610 [extracellular] → cholesterol-ester-15-tetra [endoplasmic reticulum] + CoA [endoplasmic reticulum]. (No1), encoded by SOAT1.
- cholesterol-ester-15-tetra [endoplasmic reticulum] + H2O [endoplasmic reticulum] + 6.7022e-07 prot_P38571 [extracellular] → cholesterol [endoplasmic reticulum] + H+ [endoplasmic reticulum] + nervonic acid [endoplasmic reticulum]. (No1), encoded by LIPA.
- cholesterol [endoplasmic reticulum] + hexacosanoyl-CoA [endoplasmic reticulum] + 2.69e-08 prot_P35610 [extracellular] → cholesterol-ester-hexacosa [endoplasmic reticulum] + CoA [endoplasmic reticulum]. (No1), encoded by SOAT1.
- cholesterol-ester-hexacosa [endoplasmic reticulum] + H2O [endoplasmic reticulum] + 6.7022e-07 prot_P38571 [extracellular] → cerotic acid [endoplasmic reticulum] + cholesterol [endoplasmic reticulum] + H+ [endoplasmic reticulum]. (No1), encoded by LIPA.
- cholesterol [endoplasmic reticulum] + hexacosenoyl-CoA [endoplasmic reticulum] + 2.69e-08 prot_P35610 [extracellular] → cholesterol-ester-hexecose [endoplasmic reticulum] + CoA [endoplasmic reticulum]. (No1), encoded by SOAT1.
- cholesterol-ester-hexecose [endoplasmic reticulum] + H2O [endoplasmic reticulum] + 6.7022e-07 prot_P38571 [extracellular] → cholesterol [endoplasmic reticulum] + H+ [endoplasmic reticulum] + ximenic acid [endoplasmic reticulum]. (No1), encoded by LIPA.
- cholesterol [endoplasmic reticulum] + linolenoyl-CoA [endoplasmic reticulum] + 2.69e-08 prot_P35610 [extracellular] → cholesterol-ester-linolen [endoplasmic reticulum] + CoA [endoplasmic reticulum]. (No1), encoded by SOAT1.
- cholesterol-ester-linolen [endoplasmic reticulum] + H2O [endoplasmic reticulum] + 6.7022e-07 prot_P38571 [extracellular] → cholesterol [endoplasmic reticulum] + H+ [endoplasmic reticulum] + linolenate [endoplasmic reticulum]. (No1), encoded by LIPA.
- (6Z,9Z,12Z,15Z)-octadecatetraenoyl-CoA [endoplasmic reticulum] + cholesterol [endoplasmic reticulum] + 2.69e-08 prot_P35610 [extracellular] → cholesterol-ester-6,9,12,15-octa [endoplasmic reticulum] + CoA [endoplasmic reticulum]. (No1), encoded by SOAT1.
- cholesterol-ester-6,9,12,15-octa [endoplasmic reticulum] + H2O [endoplasmic reticulum] + 6.7022e-07 prot_P38571 [extracellular] → cholesterol [endoplasmic reticulum] + H+ [endoplasmic reticulum] + stearidonic acid [endoplasmic reticulum]. (No1), encoded by LIPA.
- (8Z,11Z,14Z,17Z)-eicosatetraenoyl-CoA [endoplasmic reticulum] + cholesterol [endoplasmic reticulum] + 2.69e-08 prot_P35610 [extracellular] → cholesterol-ester-8,11,14,17-eico [endoplasmic reticulum] + CoA [endoplasmic reticulum]. (No1), encoded by SOAT1.
- cholesterol-ester-8,11,14,17-eico [endoplasmic reticulum] + H2O [endoplasmic reticulum] + 6.7022e-07 prot_P38571 [extracellular] → cholesterol [endoplasmic reticulum] + H+ [endoplasmic reticulum] + omega-3-arachidonic acid [endoplasmic reticulum]. (No1), encoded by LIPA.
- (5Z,8Z,11Z,14Z,17Z)-eicosapentaenoyl-CoA [endoplasmic reticulum] + cholesterol [endoplasmic reticulum] + 2.69e-08 prot_P35610 [extracellular] → cholesterol-ester-5,8,11,14,17-eico [endoplasmic reticulum] + CoA [endoplasmic reticulum]. (No1), encoded by SOAT1.
- cholesterol-ester-5,8,11,14,17-eico [endoplasmic reticulum] + H2O [endoplasmic reticulum] + 6.7022e-07 prot_P38571 [extracellular] → cholesterol [endoplasmic reticulum] + EPA [endoplasmic reticulum] + H+ [endoplasmic reticulum]. (No1), encoded by LIPA.
- (7Z,10Z,13Z,16Z,19Z)-docosapentaenoyl-CoA [endoplasmic reticulum] + cholesterol [endoplasmic reticulum] + 2.69e-08 prot_P35610 [extracellular] → cholesterol-ester-7,10,13,16,19-docosa [endoplasmic reticulum] + CoA [endoplasmic reticulum]. (No1), encoded by SOAT1.
- cholesterol-ester-7,10,13,16,19-docosa [endoplasmic reticulum] + H2O [endoplasmic reticulum] + 6.7022e-07 prot_P38571 [extracellular] → cholesterol [endoplasmic reticulum] + DPA [endoplasmic reticulum] + H+ [endoplasmic reticulum]. (No1), encoded by LIPA.
- (9Z,12Z,15Z,18Z,21Z)-tetracosapentaenoyl-CoA [endoplasmic reticulum] + cholesterol [endoplasmic reticulum] + 2.69e-08 prot_P35610 [extracellular] → cholesterol-ester-9,12,15,18,21-tetra [endoplasmic reticulum] + CoA [endoplasmic reticulum]. (No1), encoded by SOAT1.
- cholesterol-ester-9,12,15,18,21-tetra [endoplasmic reticulum] + H2O [endoplasmic reticulum] + 6.7022e-07 prot_P38571 [extracellular] → (9Z,12Z,15Z,18Z,21Z)-TPA [endoplasmic reticulum] + cholesterol [endoplasmic reticulum] + H+ [endoplasmic reticulum]. (No1), encoded by LIPA.
- (6Z,9Z,12Z,15Z,18Z,21Z)-tetracosahexaenoyl-CoA [endoplasmic reticulum] + cholesterol [endoplasmic reticulum] + 2.69e-08 prot_P35610 [extracellular] → cholesterol-ester-6,9,12,15,18,21-tetra [endoplasmic reticulum] + CoA [endoplasmic reticulum]. (No1), encoded by SOAT1.
- cholesterol-ester-6,9,12,15,18,21-tetra [endoplasmic reticulum] + H2O [endoplasmic reticulum] + 6.7022e-07 prot_P38571 [extracellular] → (6Z,9Z,12Z,15Z,18Z,21Z)-THA [endoplasmic reticulum] + cholesterol [endoplasmic reticulum] + H+ [endoplasmic reticulum]. (No1), encoded by LIPA.
- (4Z,7Z,10Z,13Z,16Z,19Z)-docosahexaenoyl-CoA [endoplasmic reticulum] + cholesterol [endoplasmic reticulum] + 2.69e-08 prot_P35610 [extracellular] → cholesterol-ester-4,7,10,13,16,19-doco [endoplasmic reticulum] + CoA [endoplasmic reticulum]. (No1), encoded by SOAT1.
- cholesterol-ester-4,7,10,13,16,19-doco [endoplasmic reticulum] + H2O [endoplasmic reticulum] + 6.7022e-07 prot_P38571 [extracellular] → cholesterol [endoplasmic reticulum] + DHA [endoplasmic reticulum] + H+ [endoplasmic reticulum]. (No1), encoded by LIPA.
- (11Z,14Z,17Z)-eicosatrienoyl-CoA [endoplasmic reticulum] + cholesterol [endoplasmic reticulum] + 2.69e-08 prot_P35610 [extracellular] → cholesterol-ester-11,14,17-eico [endoplasmic reticulum] + CoA [endoplasmic reticulum]. (No1), encoded by SOAT1.
- cholesterol-ester-11,14,17-eico [endoplasmic reticulum] + H2O [endoplasmic reticulum] + 6.7022e-07 prot_P38571 [extracellular] → (11Z,14Z,17Z)-eicosatrienoic acid [endoplasmic reticulum] + cholesterol [endoplasmic reticulum] + H+ [endoplasmic reticulum]. (No1), encoded by LIPA.
- 13,16,19-docosatrienoyl-CoA [endoplasmic reticulum] + cholesterol [endoplasmic reticulum] + 2.69e-08 prot_P35610 [extracellular] → cholesterol-ester-13,16,19-doco [endoplasmic reticulum] + CoA [endoplasmic reticulum]. (No1), encoded by SOAT1.
- cholesterol-ester-13,16,19-doco [endoplasmic reticulum] + H2O [endoplasmic reticulum] + 6.7022e-07 prot_P38571 [extracellular] → 13,16,19-docosatrienoic acid [endoplasmic reticulum] + cholesterol [endoplasmic reticulum] + H+ [endoplasmic reticulum]. (No1), encoded by LIPA.
- 10,13,16,19-docosatetraenoyl-CoA [endoplasmic reticulum] + cholesterol [endoplasmic reticulum] + 2.69e-08 prot_P35610 [extracellular] → cholesterol-ester-10,13,16,19-docosa [endoplasmic reticulum] + CoA [endoplasmic reticulum]. (No1), encoded by SOAT1.
- 12,15,18,21-tetracosatetraenoyl-CoA [endoplasmic reticulum] + cholesterol [endoplasmic reticulum] + 2.69e-08 prot_P35610 [extracellular] → cholesterol-ester-12,15,18,21-tetracosa [endoplasmic reticulum] + CoA [endoplasmic reticulum]. (No1), encoded by SOAT1.
- cholesterol [endoplasmic reticulum] + linoleoyl-CoA [endoplasmic reticulum] + 2.69e-08 prot_P35610 [extracellular] → cholesterol-ester-lin [endoplasmic reticulum] + CoA [endoplasmic reticulum]. (No1), encoded by SOAT1.
- cholesterol-ester-lin [endoplasmic reticulum] + H2O [endoplasmic reticulum] + 6.7022e-07 prot_P38571 [extracellular] → cholesterol [endoplasmic reticulum] + H+ [endoplasmic reticulum] + linoleate [endoplasmic reticulum]. (No1), encoded by LIPA.
- cholesterol [endoplasmic reticulum] + gamma-linolenoyl-CoA [endoplasmic reticulum] + 2.69e-08 prot_P35610 [extracellular] → cholesterol-ester-gamma-lin [endoplasmic reticulum] + CoA [endoplasmic reticulum]. (No1), encoded by SOAT1.
- cholesterol-ester-gamma-lin [endoplasmic reticulum] + H2O [endoplasmic reticulum] + 6.7022e-07 prot_P38571 [extracellular] → cholesterol [endoplasmic reticulum] + gamma-linolenate [endoplasmic reticulum] + H+ [endoplasmic reticulum]. (No1), encoded by LIPA.
- cholesterol [endoplasmic reticulum] + dihomo-gamma-linolenoyl-CoA [endoplasmic reticulum] + 2.69e-08 prot_P35610 [extracellular] → cholesterol-ester-dihomo-gamma [endoplasmic reticulum] + CoA [endoplasmic reticulum]. (No1), encoded by SOAT1.
- cholesterol-ester-dihomo-gamma [endoplasmic reticulum] + H2O [endoplasmic reticulum] + 6.7022e-07 prot_P38571 [extracellular] → cholesterol [endoplasmic reticulum] + dihomo-gamma-linolenate [endoplasmic reticulum] + H+ [endoplasmic reticulum]. (No1), encoded by LIPA.
- arachidonyl-CoA [endoplasmic reticulum] + cholesterol [endoplasmic reticulum] + 2.69e-08 prot_P35610 [extracellular] → cholesterol-ester-arach [endoplasmic reticulum] + CoA [endoplasmic reticulum]. (No1), encoded by SOAT1.
- cholesterol-ester-arach [endoplasmic reticulum] + H2O [endoplasmic reticulum] + 6.7022e-07 prot_P38571 [extracellular] → arachidonate [endoplasmic reticulum] + cholesterol [endoplasmic reticulum] + H+ [endoplasmic reticulum]. (No1), encoded by LIPA.
- (7Z,10Z,13Z,16Z)-docosatetraenoyl-CoA [endoplasmic reticulum] + cholesterol [endoplasmic reticulum] + 2.69e-08 prot_P35610 [extracellular] → cholesterol-ester-7,10,13,16-docosa [endoplasmic reticulum] + CoA [endoplasmic reticulum]. (No1), encoded by SOAT1.
- cholesterol-ester-7,10,13,16-docosa [endoplasmic reticulum] + H2O [endoplasmic reticulum] + 6.7022e-07 prot_P38571 [extracellular] → adrenic acid [endoplasmic reticulum] + cholesterol [endoplasmic reticulum] + H+ [endoplasmic reticulum]. (No1), encoded by LIPA.
- (9Z,12Z,15Z,18Z)-tetracosatetraenoyl-CoA [endoplasmic reticulum] + cholesterol [endoplasmic reticulum] + 2.69e-08 prot_P35610 [extracellular] → cholesterol-ester-9,12,15,18-tetraco [endoplasmic reticulum] + CoA [endoplasmic reticulum]. (No1), encoded by SOAT1.
- cholesterol-ester-9,12,15,18-tetraco [endoplasmic reticulum] + H2O [endoplasmic reticulum] + 6.7022e-07 prot_P38571 [extracellular] → (9Z,12Z,15Z,18Z)-TTA [endoplasmic reticulum] + cholesterol [endoplasmic reticulum] + H+ [endoplasmic reticulum]. (No1), encoded by LIPA.
- (6Z,9Z,12Z,15Z,18Z)-tetracosapentaenoyl-CoA [endoplasmic reticulum] + cholesterol [endoplasmic reticulum] + 2.69e-08 prot_P35610 [extracellular] → cholesterol-ester-6,9,12,15,18-tetraco [endoplasmic reticulum] + CoA [endoplasmic reticulum]. (No1), encoded by SOAT1.
- cholesterol-ester-6,9,12,15,18-tetraco [endoplasmic reticulum] + H2O [endoplasmic reticulum] + 6.7022e-07 prot_P38571 [extracellular] → (6Z,9Z,12Z,15Z,18Z)-TPA [endoplasmic reticulum] + cholesterol [endoplasmic reticulum] + H+ [endoplasmic reticulum]. (No1), encoded by LIPA.
- (4Z,7Z,10Z,13Z,16Z)-docosapentaenoyl-CoA [endoplasmic reticulum] + cholesterol [endoplasmic reticulum] + 2.69e-08 prot_P35610 [extracellular] → cholesterol-ester-4,7,10,13,16-docosa [endoplasmic reticulum] + CoA [endoplasmic reticulum]. (No1), encoded by SOAT1.
- cholesterol-ester-4,7,10,13,16-docosa [endoplasmic reticulum] + H2O [endoplasmic reticulum] + 6.7022e-07 prot_P38571 [extracellular] → (4Z,7Z,10Z,13Z,16Z)-DPA [endoplasmic reticulum] + cholesterol [endoplasmic reticulum] + H+ [endoplasmic reticulum]. (No1), encoded by LIPA.
- (11Z,14Z)-eicosadienoyl-CoA [endoplasmic reticulum] + cholesterol [endoplasmic reticulum] + 2.69e-08 prot_P35610 [extracellular] → cholesterol-ester-11,14-eicosa [endoplasmic reticulum] + CoA [endoplasmic reticulum]. (No1), encoded by SOAT1.
- cholesterol-ester-11,14-eicosa [endoplasmic reticulum] + H2O [endoplasmic reticulum] + 6.7022e-07 prot_P38571 [extracellular] → (11Z,14Z)-eicosadienoic acid [endoplasmic reticulum] + cholesterol [endoplasmic reticulum] + H+ [endoplasmic reticulum]. (No1), encoded by LIPA.
- (13Z,16Z)-docosadienoyl-CoA [endoplasmic reticulum] + cholesterol [endoplasmic reticulum] + 2.69e-08 prot_P35610 [extracellular] → cholesterol-ester-13,16-docosa [endoplasmic reticulum] + CoA [endoplasmic reticulum]. (No1), encoded by SOAT1.
- cholesterol-ester-13,16-docosa [endoplasmic reticulum] + H2O [endoplasmic reticulum] + 6.7022e-07 prot_P38571 [extracellular] → (13Z,16Z)-docosadienoic acid [endoplasmic reticulum] + cholesterol [endoplasmic reticulum] + H+ [endoplasmic reticulum]. (No1), encoded by LIPA.
- 10,13,16-docosatrienoyl-CoA [endoplasmic reticulum] + cholesterol [endoplasmic reticulum] + 2.69e-08 prot_P35610 [extracellular] → cholesterol-ester-10,13,16-docosa [endoplasmic reticulum] + CoA [endoplasmic reticulum]. (No1), encoded by SOAT1.

Genes: LIPA, SOAT1

Subsystem: Formation and hydrolysis of cholesterol esters